1744.0 (lanl/friendlyNets): Valine, leucine and isoleucine degradation
Organism: Propionibacterium freudenreichii
16 reactions and 9 genes.
The model file names no subsystems; reactions are grouped by the subsystem or pathway that their identifiers have in BiGG, VMH, KEGG or MetaCyc, so a group may be only a fragment of its pathway.

1. Propanoyl-CoA:carbon-dioxide ligase (ADP-forming), EC 6.4.1.3
   ATP + Propionyl-CoA + H2CO3 → ADP + Phosphate + H+ + D-methylmalonyl-CoA  (cytosol)
   Genes: WP_013160634.1

2. Methylmalonyl-CoA epimerase, EC 5.1.99.1
   L-methylmalonyl-CoA ⇌ D-methylmalonyl-CoA  (cytosol)
   Genes: WP_013160962.1

3. 2-methylpropanoyl-CoA:enzyme N6-(dihydrolipoyl)lysine S-(2-methylpropanoyl)transferase, EC 2.3.1.168
   Dihydrolipoamide + Isobutyryl-CoA ⇌ CoA + S-(2-Methylpropionyl)-dihydrolipoamide  (cytosol)
   Genes: WP_060762139.1

4. rxn07431, EC 1.2.4.4
   Lipoamide + 2-Methyl-1-hydroxypropyl-TPP ⇌ TPP + S-(2-Methylpropionyl)-dihydrolipoamide  (cytosol)
   Genes: WP_013160143.1 and WP_036940063.1

5. rxn07434, EC 1.2.4.4
   3MOP + TPP + H+ → 2-Methyl-1-hydroxybutyl-TPP + CO2  (cytosol)
   Genes: WP_013160143.1 and WP_036940063.1

6. rxn07435, EC 1.2.4.4
   Lipoamide + 2-Methyl-1-hydroxybutyl-TPP ⇌ S-(2-Methylbutanoyl)-dihydrolipoamide-E + TPP  (cytosol)
   Genes: WP_013160143.1 and WP_036940063.1

7. rxn07433, EC 1.2.4.4
   3-Methyl-1-hydroxybutyl-TPP + Lipoamide ⇌ S-(3-Methylbutanoyl)-dihydrolipoamide-E + TPP  (cytosol)
   Genes: WP_013160143.1 and WP_036940063.1

8. rxn07430, EC 1.2.4.4
   TPP + H+ + 3-Methyl-2-oxobutanoate → CO2 + 2-Methyl-1-hydroxypropyl-TPP  (cytosol)
   Genes: WP_013160143.1 and WP_036940063.1

9. rxn07432, EC 1.2.4.4
   TPP + H+ + 4MOP → CO2 + 3-Methyl-1-hydroxybutyl-TPP  (cytosol)
   Genes: WP_013160143.1 and WP_036940063.1

10. 3-methylbutanoyl-CoA:enzyme N6-(dihydrolipoyl)lysine S-(3-methylbutanoyl)transferase, EC 2.3.1.168
   Isovaleryl-CoA + Dihydrolipoamide ⇌ CoA + S-(3-Methylbutanoyl)-dihydrolipoamide-E  (cytosol)
   Genes: WP_060762139.1

11. (S)-2-methylbutanoyl-CoA:enzyme N6-(dihydrolipoyl)lysine S-(2-methylbutanoyl)transferase, EC 2.3.1.168
   2-Methylbutyryl-CoA + Dihydrolipoamide ⇌ CoA + S-(2-Methylbutanoyl)-dihydrolipoamide-E  (cytosol)
   Genes: WP_060762139.1

12. L-Isoleucine:2-oxoglutarate aminotransferase, EC 2.6.1.42
   L-Isoleucine + 2-Oxoglutarate ⇌ L-Glutamate + 3MOP  (cytosol)
   Genes: WP_036941263.1

13. L-Valine:2-oxoglutarate aminotransferase, EC 2.6.1.42, 2.6.1.6
   2-Oxoglutarate + L-Valine ⇌ L-Glutamate + 3-Methyl-2-oxobutanoate  (cytosol)
   Genes: WP_036941263.1

14. L-Leucine:2-oxoglutarate aminotransferase, EC 2.6.1.42, 2.6.1.6, 2.6.1.67
   2-Oxoglutarate + L-Leucine ⇌ 4MOP + L-Glutamate  (cytosol)
   Genes: WP_036941263.1

15. (R)-Methylmalonyl-CoA CoA-carbonylmutase, EC 5.4.99.2
   L-methylmalonyl-CoA ⇌ Succinyl-CoA  (cytosol)
   Genes: WP_013160681.1 or WP_013160682.1

16. acetyl-CoA:propanoyl-CoA 2-C-acetyltransferase, EC 2.3.1.16, 2.3.1.9
   Acetyl-CoA + Propionyl-CoA ⇌ 2-Methylacetoacetyl-CoA + CoA  (cytosol)
   Genes: WP_060762314.1

Genes: WP_013160143.1, WP_036940063.1, WP_013160634.1, WP_060762139.1, WP_036941263.1, WP_013160962.1, WP_013160681.1, WP_013160682.1, WP_060762314.1